AGORA2 Salmonella enterica subsp enterica serovar Paratyphi A str AKU 12601: genome-scale metabolic model of Salmonella enterica subsp enterica serovar Paratyphi A str AKU 12601 (version 2.01)
AGORA2 reconstructs the metabolism of human-associated microbes: drafts from KBase/ModelSEED refined with the DEMETER pipeline (Heinken et al. 2023, PMID 36658342).

The model has 1893 reactions, 1540 metabolites and 921 genes. Metabolites by compartment: cytosol 1154, extracellular space 193, periplasm 193.

Subsystems (reactions, genes):
- Transport, periplasmatic: 417, 0
- Exchange/demand reaction: 211, 102
- Glycerophospholipid metabolism: 189, 25
- Fatty acid synthesis: 127, 7
- Nucleotide interconversion: 74, 40
- Glycolysis/gluconeogenesis: 36, 39
- Vitamin B12 metabolism: 36, 28
- Cell wall biosynthesis: 35, 23
- Arginine and proline metabolism: 33, 32
- Reactions with no subsystem: 31, 16
- Lipopolysaccharide biosynthesis: 30, 23
- Valine, leucine, and isoleucine metabolism: 29, 28
- Pentose phosphate pathway: 28, 27
- Ubiquinone and other terpenoid-quinone biosynthesis: 24, 17
- Pyruvate metabolism: 24, 31
- Folate metabolism: 23, 17
- Pyrimidine synthesis: 23, 17
- Citric acid cycle: 22, 33
- Starch and sucrose metabolism: 21, 14
- Methionine and cysteine metabolism: 20, 23
- Fructose and mannose metabolism: 19, 20
- Peptide metabolism: 18, 7
- Glycine, serine, alanine, and threonine metabolism: 18, 28
- NAD metabolism: 18, 19
- Biotin metabolism: 17, 9
- Aminosugar metabolism: 17, 16
- Histidine metabolism: 17, 13
- Pentose and glucuronate interconversions: 16, 16
- Lysine metabolism: 15, 12
- Terpenoid backbone biosynthesis: 15, 9
- Vitamin B6 metabolism: 13, 12
- Purine synthesis: 13, 11
- Thiamine metabolism: 13, 14
- Vitamin B2 metabolism: 13, 14
- Tyrosine metabolism: 12, 14
- Drug metabolism: 12, 3
- Purine catabolism: 12, 11
- CoA synthesis: 12, 11
- Phenylalanine metabolism: 12, 18
- Pyrimidine catabolism: 12, 9
- Propanoate metabolism: 11, 16
- Glutamate metabolism: 11, 16
- Glyoxylate and dicarboxylate metabolism: 11, 20
- Fatty acid oxidation: 10, 7
- Alanine and aspartate metabolism: 10, 17
- Tryptophan metabolism: 9, 12
- Heme synthesis: 9, 8
- Galactose metabolism: 9, 9
- Glutathione metabolism: 8, 12
- Urea cycle: 7, 10
- Butanoate metabolism: 6, 6
- Sulfur metabolism: 6, 8
- Unassigned: 6, 11
- Ascorbate and aldarate metabolism: 5, 3
- Others: 5, 6
- Beta-alanine metabolism: 4, 3
- Nucleotide salvage pathway: 4, 4
- Cholesterol metabolism: 4, 3
- Tetrahydrobiopterin metabolism: 3, 2
- Plant polysaccharide degradation: 3, 1
- Inositol phosphate metabolism: 3, 1
- Nitrogen metabolism: 3, 2
- ROS detoxification: 3, 6
- Biosynthesis of siderophore group nonribosomal peptides: 2, 2
- Nucleotide sugar metabolism: 2, 5
- tRNA Charging: 2, 2
- Carbon fixation pathways in prokaryotes: 1, 1
- Phosphonate and phosphinate metabolism: 1, 1
- Aminobenzoate degradation: 1, 1
- Transport, extracellular: 1, 0
- Miscellaneous: 1, 1
- Squalene and cholesterol synthesis: 1, 1
- Aminophosphonate metabolism: 1, 1
- Oxidative phosphorylation: 1, 1
- Lipoate metabolism: 1, 2
- Selenoamino acid metabolism: 1, 1